# Metabolic pathways - Salvelinus namaycush (lake trout) (part 5 of 14)
KEGG pathway snh01100
Organism: Salvelinus namaycush (lake trout) (Eukaryotes > Animals > Fishes > other Teleostei)
Projected from a reference pathway through KEGG orthologs, so not all of it need apply to this organism.

UDP-GlcNAc biosynthesis, eukaryotes, Fru-6P => UDP-GlcNAc (module M00892, complete in this genome)
4) N-Acetyl-alpha-D-glucosamine 1-phosphate <=> UDP-N-acetyl-alpha-D-glucosamine. UTP + N-Acetyl-alpha-D-glucosamine 1-phosphate <=> Diphosphate + UDP-N-acetyl-alpha-D-glucosamine (R00416, EC 2.7.7.23). Catalysed by UDP-N-acetylglucosamine/UDP-N-acetylgalactosamine diphosphorylase: uap1l1 (120025807), 120052602, 120054939.

Proline metabolism (module M00972, complete in this genome)
1) L-Ornithine <=> L-Glutamate 5-semialdehyde. L-Ornithine + 2-Oxoglutarate <=> L-Glutamate 5-semialdehyde + L-Glutamate (R00667, EC 2.6.1.13). Catalysed by ornithine--oxo-acid transaminase: oat (120036251).
2) L-Glutamate 5-semialdehyde <=> (S)-1-Pyrroline-5-carboxylate. L-Glutamate 5-semialdehyde <=> (S)-1-Pyrroline-5-carboxylate + H2O (R03314). Non-enzymatic.
3) (S)-1-Pyrroline-5-carboxylate <=> L-Proline. L-Proline + NAD+ <=> (S)-1-Pyrroline-5-carboxylate + NADH + H+ (R01248, EC 1.5.1.2). Catalysed by pyrroline-5-carboxylate reductase: 120019180, pycr1a (120041713), pycr3 (120055005). Alternatively: L-Proline + NADP+ <=> (S)-1-Pyrroline-5-carboxylate + NADPH + H+ (R01251, EC 1.5.1.2). Catalysed by pyrroline-5-carboxylate reductase: 120019180, pycr1a, pycr3.
4) L-Proline <=> (S)-1-Pyrroline-5-carboxylate. L-Proline + Quinone <=> (S)-1-Pyrroline-5-carboxylate + Hydroquinone (R01253, EC 1.5.5.2). Catalysed by proline dehydrogenase: 120025857, 120045014, 120055268.

GPI-anchor remodeling (module M00983, complete in this genome)
1) C22970 <=> C22971. C22970 + H2O <=> C22971 + Hexadecanoic acid (R13398, EC 3.-.-.-). Catalysed by GPI inositol-deacylase: pgap1 (120058192).
2) C22971 <=> C22963. C22971 + H2O <=> C22963 + Ethanolamine phosphate (R13399, EC 3.1.-.-). Catalysed by ethanolamine phosphate phosphodiesterase: mppe1 (120027733), 120055438.
3) C22963 <=> C22964. C22963 + H2O <=> C22964 + Unsaturated fatty acid (R13394, EC 3.1.1.-). Catalysed by post-GPI attachment to proteins factor 3: pgap3 (120046384).
4) C22964 <=> C22965. C22964 + Stearoyl-CoA <=> C22965 + CoA (R13396, EC 2.3.1.-). Catalysed by post-GPI attachment to proteins factor 2: 120028237, pgap2 (120057404).

Serine biosynthesis, glycerate-3P => serine (module M00020, complete in this genome)
1) 3-Phospho-D-glycerate <=> 3-Phosphonooxypyruvate. 3-Phospho-D-glycerate + NAD+ <=> 3-Phosphonooxypyruvate + NADH + H+ (R01513, EC 1.1.1.95). Catalysed by D-3-phosphoglycerate dehydrogenase / 2-oxoglutarate reductase: 120058241, 120063832.
2) 3-Phosphonooxypyruvate <=> O-Phospho-L-serine. O-Phospho-L-serine + 2-Oxoglutarate <=> 3-Phosphonooxypyruvate + L-Glutamate (R04173, EC 2.6.1.52). Catalysed by phosphoserine aminotransferase: psat1 (120035334).
3) O-Phospho-L-serine <=> L-Serine. O-Phospho-L-serine + H2O <=> L-Serine + Orthophosphate (R00582, EC 3.1.3.3). Catalysed by phosphoserine phosphatase: 120018764, 120028356.

GABA (gamma-Aminobutyrate) shunt (module M00027, complete in this genome)
1) L-Glutamate <=> 4-Aminobutanoate. L-Glutamate <=> 4-Aminobutanoate + CO2 (R00261, EC 4.1.1.15). Catalysed by glutamate decarboxylase: 120020346, gad2 (120050381), 120055256, 120055258, 120055651, 120057867, 120063830.
2) 4-Aminobutanoate <=> Succinate semialdehyde. 4-Aminobutanoate + 2-Oxoglutarate <=> Succinate semialdehyde + L-Glutamate (R01648, EC 2.6.1.19). Catalysed by 4-aminobutyrate aminotransferase / (S)-3-amino-2-methylpropionate transaminase: 120035871, 120041970.
3) Succinate semialdehyde <=> Succinate. Succinate semialdehyde + NAD+ + H2O <=> Succinate + NADH + H+ (R00713, EC 1.2.1.24). Catalysed by succinate-semialdehyde dehydrogenase: 120031169, 120048454.

C10-C20 isoprenoid biosynthesis, non-plant eukaryotes (module M00367, complete in this genome)
1) Dimethylallyl diphosphate + Isopentenyl diphosphate <=> Geranyl diphosphate. Dimethylallyl diphosphate + Isopentenyl diphosphate <=> Diphosphate + Geranyl diphosphate (R01658, EC 2.5.1.1). Catalysed by farnesyl diphosphate synthase: 120048676, 120048682; geranylgeranyl diphosphate synthase, type III: ggps1 (120046042).
2) Geranyl diphosphate + Isopentenyl diphosphate <=> trans,trans-Farnesyl diphosphate. Geranyl diphosphate + Isopentenyl diphosphate <=> Diphosphate + trans,trans-Farnesyl diphosphate (R02003, EC 2.5.1.10). Catalysed by farnesyl diphosphate synthase: 120048676, 120048682; geranylgeranyl diphosphate synthase, type III: ggps1.
3) trans,trans-Farnesyl diphosphate + Isopentenyl diphosphate <=> Geranylgeranyl diphosphate. trans,trans-Farnesyl diphosphate + Isopentenyl diphosphate <=> Diphosphate + Geranylgeranyl diphosphate (R02061, EC 2.5.1.29). Catalysed by geranylgeranyl diphosphate synthase, type III: ggps1.

Inositol phosphate metabolism, Ins(1,3,4)P3 => phytate (module M00132, complete in this genome)
1) 1D-myo-Inositol 1,3,4-trisphosphate <=> 1D-myo-Inositol 1,3,4,6-tetrakisphosphate. ATP + 1D-myo-Inositol 1,3,4-trisphosphate <=> ADP + 1D-myo-Inositol 1,3,4,6-tetrakisphosphate (R03429, EC 2.7.1.159). Catalysed by inositol-1,3,4-trisphosphate 5/6-kinase / inositol-tetrakisphosphate 1-kinase: 120018641, 120023839, itpk1a (120024115), 120060329.
2) 1D-myo-Inositol 1,3,4,6-tetrakisphosphate <=> 1D-myo-Inositol 1,3,4,5,6-pentakisphosphate. ATP + 1D-myo-Inositol 1,3,4,6-tetrakisphosphate <=> ADP + 1D-myo-Inositol 1,3,4,5,6-pentakisphosphate (R03478, EC 2.7.1.140). Catalysed by inositol-polyphosphate multikinase: ipmkb (120029550), 120046128.
3) 1D-myo-Inositol 1,3,4,5,6-pentakisphosphate <=> Phytic acid. Phytic acid + ADP <=> 1D-myo-Inositol 1,3,4,5,6-pentakisphosphate + ATP (R05202, EC 2.7.1.158). Catalysed by inositol-pentakisphosphate 2-kinase: ippk (120037983), 120058264.

Glycosaminoglycan biosynthesis, chondroitin sulfate backbone (module M00058, complete in this genome)
1) (Gal)2 (GlcA)1 (Xyl)1 (Ser)1 <=> (Gal)2 (GalNAc)1 (GlcA)1 (Xyl)1 (Ser)1. UDP-N-acetyl-D-galactosamine + G00157 <=> UDP + G00158 (R05929, EC 2.4.1.174). Catalysed by chondroitin sulfate N-acetylgalactosaminyltransferase 1/2: csgalnact2 (120017519), 120026423, 120044206, 120046459, 120062799.
2) (Gal)2 (GalNAc)1 (GlcA)1 (Xyl)1 (Ser)1 <=> (Gal)2 (GalNAc)1 (GlcA)2 (Xyl)1 (Ser)1. UDP-D-glucuronate + G00158 <=> UDP + G00159 (R05931, EC 2.4.1.226). Catalysed by chondroitin polymerizing factor: 120058221, 120064440; chondroitin polymerizing factor 2: 120028083, 120051136; chondroitin sulfate synthase: 120026011, chsy1 (120049701).
3) (Gal)2 (GalNAc)1 (GlcA)2 (Xyl)1 (Ser)1 <=> (Gal)2 (GalNAc)2 (GlcA)2 (Xyl)1 (Ser)1. UDP-N-acetyl-D-galactosamine + G00159 <=> UDP + G00160 (R05932, EC 2.4.1.175). Catalysed by chondroitin polymerizing factor: 120058221, 120064440; chondroitin sulfate synthase: 120026011, chsy1.

Glycosaminoglycan biosynthesis, heparan sulfate backbone (module M00059, complete in this genome)
1) (Gal)2 (GlcA)1 (Xyl)1 (Ser)1 <=> (Gal)2 (GlcA)1 (GlcNAc)1 (Xyl)1 (Ser)1. UDP-N-acetyl-D-glucosamine + G00157 <=> UDP + G00162 (R05930, EC 2.4.1.223). Catalysed by alpha-1,4-N-acetylglucosaminyltransferase EXTL2: extl2 (120020734); alpha-1,4-N-acetylglucosaminyltransferase EXTL3: 120019129, 120024042.
2) (Gal)2 (GlcA)1 (GlcNAc)1 (Xyl)1 (Ser)1 <=> (Gal)2 (GlcA)2 (GlcNAc)1 (Xyl)1 (Ser)1. UDP-D-glucuronate + G00162 <=> UDP + G00163 (R05935, EC 2.4.1.225). Catalysed by glucuronyl/N-acetylglucosaminyl transferase EXT1: 120019504, 120022446, 120022523, 120024563, 120027266, 120027289, 120040883; glucuronyl/N-acetylglucosaminyl transferase EXT2: 120049131.
3) (Gal)2 (GlcA)2 (GlcNAc)1 (Xyl)1 (Ser)1 <=> (Gal)2 (GlcA)2 (GlcNAc)2 (Xyl)1 (Ser)1. UDP-N-acetyl-D-glucosamine + G00163 <=> UDP + G00164 (R05936, EC 2.4.1.224). Catalysed by alpha-1,4-N-acetylglucosaminyltransferase EXTL3: 120019129, 120024042.

Creatine pathway (module M00047, complete in this genome)
1) L-Arginine <=> Guanidinoacetate. L-Arginine + Glycine <=> L-Ornithine + Guanidinoacetate (R00565, EC 2.1.4.1). Catalysed by glycine amidinotransferase: gatm (120049950).
2) Guanidinoacetate <=> Creatine. S-Adenosyl-L-methionine + Guanidinoacetate <=> S-Adenosyl-L-homocysteine + Creatine (R01883, EC 2.1.1.2). Catalysed by guanidinoacetate N-methyltransferase: gamt (120053391), 120054431.
3) Creatine <=> Phosphocreatine. ATP + Creatine <=> ADP + Phosphocreatine (R01881, EC 2.7.3.2). Catalysed by creatine kinase: 120019441, 120023154, 120024136, 120025967, 120044220, 120051711, ckba (120060357), 120066615; creatine kinase M-type: 120018786, 120028689, zgc:172076 (120032763), 120043874, 120044360, 120056964.
4) Phosphocreatine <=> Creatinine. Phosphocreatine <=> Creatinine + Orthophosphate (R07420). Non-enzymatic.

Proline biosynthesis, glutamate => proline (module M00015, complete in this genome)
1) L-Glutamate <=> L-Glutamyl 5-phosphate. ATP + L-Glutamate <=> ADP + L-Glutamyl 5-phosphate (R00239, EC 2.7.2.11). Catalysed by delta-1-pyrroline-5-carboxylate synthetase: 120029760, 120045780, 120046431.
2) L-Glutamyl 5-phosphate <=> L-Glutamate 5-semialdehyde. L-Glutamate 5-semialdehyde + Orthophosphate + NADP+ <=> L-Glutamyl 5-phosphate + NADPH + H+ (R03313, EC 1.2.1.41). Catalysed by delta-1-pyrroline-5-carboxylate synthetase: 120029760, 120045780, 120046431.
3) L-Glutamate 5-semialdehyde <=> (S)-1-Pyrroline-5-carboxylate. L-Glutamate 5-semialdehyde <=> (S)-1-Pyrroline-5-carboxylate + H2O (R03314). Non-enzymatic.
4) (S)-1-Pyrroline-5-carboxylate <=> L-Proline. Reaction R01251 (120019180, pycr1a, pycr3), as in step 3 of module M00972.

Acylglycerol degradation (module M00098, complete in this genome)
1) Triacylglycerol <=> 1,2-Diacyl-sn-glycerol. Triacylglycerol + H2O <=> 1,2-Diacyl-sn-glycerol + Fatty acid (R02250, EC 3.1.1.3). Catalysed by bile salt-stimulated lipase: 120021541, 120025932; patatin-like phospholipase domain-containing protein 3: 120031825, 120032052, 120032320, 120050029, 120050030; patatin-like phospholipase domain-containing protein 2: pnpla2 (120052317), 120066504; hepatic triacylglycerol lipase: 120047264; endothelial lipase: 120061024, 120063460.
2) 1,2-Diacyl-sn-glycerol <=> 1-Acylglycerol. 1,2-Diacyl-sn-glycerol + H2O <=> 1-Acylglycerol + Fatty acid (R02687, EC 3.1.1.3). Catalysed by bile salt-stimulated lipase: 120021541, 120025932; patatin-like phospholipase domain-containing protein 3: 120031825, 120032052, 120032320, 120050029, 120050030; patatin-like phospholipase domain-containing protein 2: pnpla2, 120066504; hepatic triacylglycerol lipase: 120047264; endothelial lipase: 120061024, 120063460.
3) 1-Acylglycerol <=> Glycerol. 1-Acylglycerol + H2O <=> Glycerol + Fatty acid (R01351, EC 3.1.1.23). Catalysed by acylglycerol lipase: 120059452, 120060742; abhydrolase domain-containing protein 16A: 120031351, abhd16a (120048497).

Propanoyl-CoA metabolism, propanoyl-CoA => succinyl-CoA (module M00741, complete in this genome)
1) Propanoyl-CoA <=> (S)-Methylmalonyl-CoA. ATP + Propanoyl-CoA + HCO3- <=> ADP + Orthophosphate + (S)-Methylmalonyl-CoA (R01859, EC 6.4.1.3). Catalysed by propionyl-CoA carboxylase alpha subunit: pcca (120033355); propionyl-CoA carboxylase beta subunit: 120051379.
2) (S)-Methylmalonyl-CoA <=> (R)-Methylmalonyl-CoA. (R)-Methylmalonyl-CoA <=> (S)-Methylmalonyl-CoA (R02765, EC 5.1.99.1). Catalysed by methylmalonyl-CoA/ethylmalonyl-CoA epimerase: 120025160, mcee (120056032).
3) (R)-Methylmalonyl-CoA <=> Succinyl-CoA (R00833, EC 5.4.99.2). Catalysed by methylmalonyl-CoA mutase: 120024065.

UDP-Glc biosynthesis, Glc => UDP-Glc (module M00549, complete in this genome)
1) alpha-D-Glucose <=> alpha-D-Glucose 6-phosphate. Reaction R01786 (120029606, 120032981, 120037739, 120043849, hkdc1, 120046662, 120062908, 120066359, 120055478, 120063382), as in step 1 of module M00001.
2) alpha-D-Glucose 6-phosphate <=> D-Glucose 1-phosphate. D-Glucose 1-phosphate <=> alpha-D-Glucose 6-phosphate (R00959, EC 5.4.2.2). Catalysed by phosphoglucomutase: 120052659, pgm1 (120055024), 120055741.
3) D-Glucose 1-phosphate <=> UDP-glucose. UTP + D-Glucose 1-phosphate <=> Diphosphate + UDP-glucose (R00289, EC 2.7.7.9). Catalysed by UTP--glucose-1-phosphate uridylyltransferase: 120032407, 120041727, 120042934, 120065467.

Betaine biosynthesis, choline => betaine (module M00555, complete in this genome)
1) Choline <=> Betaine aldehyde. Choline + Acceptor <=> Betaine aldehyde + Reduced acceptor (R01025, EC 1.1.99.1). Catalysed by choline dehydrogenase: chdh (120059462).
2) Betaine aldehyde <=> Betaine. Betaine aldehyde + NAD+ + H2O <=> Betaine + NADH + 2 H+ (R02565, EC 1.2.1.8). Catalysed by aldehyde dehydrogenase family 7 member A1: aldh7a1. Alternatively: Betaine aldehyde + NADP+ + H2O <=> Betaine + NADPH + 2 H+ (R02566, EC 1.2.1.8). Catalysed by aldehyde dehydrogenase family 7 member A1: aldh7a1.

Glycosphingolipid biosynthesis, ganglio series, LacCer => GT3 (module M00069, complete in this genome)
1) Lactosylceramide <=> GM3. CMP-N-acetylneuraminate + Lactosylceramide <=> CMP + GM3 (R05937, EC 2.4.3.9). Catalysed by lactosylceramide alpha-2,3-sialyltransferase (sialyltransferase 9): st3gal5 (120062485).
2) GM3 <=> GD3. CMP-N-acetylneuraminate + GM3 <=> CMP + GD3 (R05940, EC 2.4.3.8). Catalysed by alpha-N-acetylneuraminate alpha-2,8-sialyltransferase (sialyltransferase 8A): 120036006, 120040271.
3) GD3 <=> GT3. CMP-N-acetylneuraminate + GD3 <=> CMP + GT3 (R05947, EC 2.4.3.8). Catalysed by alpha-N-acetyl-neuraminate alpha-2,8-sialyltransferase (sialyltransferase 8E): 120021822, st8sia5 (120026427); alpha-N-acetylneuraminate alpha-2,8-sialyltransferase (sialyltransferase 8A): 120036006, 120040271.

Phosphatidylcholine (PC) biosynthesis, choline => PC (module M00090, complete in this genome)
1) Choline <=> Choline phosphate. ATP + Choline <=> ADP + Choline phosphate (R01021, EC 2.7.1.32). Catalysed by choline/ethanolamine kinase: 120053923, chkb (120060637), chka (120066256).
2) Choline phosphate <=> CDP-choline. CTP + Choline phosphate <=> Diphosphate + CDP-choline (R01890, EC 2.7.7.15). Catalysed by choline-phosphate cytidylyltransferase: 120020464, 120021646, 120028173, 120028916, 120050304, 120055817, 120057283.
3) CDP-choline <=> Phosphatidylcholine. CDP-choline + 1,2-Diacyl-sn-glycerol <=> CMP + Phosphatidylcholine (R01321, EC 2.7.8.2). Catalysed by diacylglycerol cholinephosphotransferase: 120032070, 120049942; choline/ethanolamine phosphotransferase: 120059384, 120060945, 120063142, 120065339.

Phosphatidylcholine (PC) biosynthesis, PE => PC (module M00091, complete in this genome)
1) Phosphatidylethanolamine <=> Phosphatidyl-N-methylethanolamine. S-Adenosyl-L-methionine + Phosphatidylethanolamine <=> S-Adenosyl-L-homocysteine + Phosphatidyl-N-methylethanolamine (R02056, EC 2.1.1.17). Catalysed by phosphatidylethanolamine/phosphatidyl-N-methylethanolamine N-methyltransferase: pemt (120046187).
2) Phosphatidyl-N-methylethanolamine <=> Phosphatidyl-N-dimethylethanolamine. S-Adenosyl-L-methionine + Phosphatidyl-N-methylethanolamine <=> S-Adenosyl-L-homocysteine + Phosphatidyl-N-dimethylethanolamine (R03424, EC 2.1.1.71). Catalysed by phosphatidylethanolamine/phosphatidyl-N-methylethanolamine N-methyltransferase: pemt.
3) Phosphatidyl-N-dimethylethanolamine <=> Phosphatidylcholine. S-Adenosyl-L-methionine + Phosphatidyl-N-dimethylethanolamine <=> S-Adenosyl-L-homocysteine + Phosphatidylcholine (R01320, EC 2.1.1.71). Catalysed by phosphatidylethanolamine/phosphatidyl-N-methylethanolamine N-methyltransferase: pemt.

Phosphatidylethanolamine (PE) biosynthesis, ethanolamine => PE (module M00092, complete in this genome)
1) Ethanolamine <=> Ethanolamine phosphate. ATP + Ethanolamine <=> ADP + Ethanolamine phosphate (R01468, EC 2.7.1.82). Catalysed by ethanolamine kinase: etnk1 (120031952), 120050021, 120060807, 120065154, zgc:113516 (120066107); choline/ethanolamine kinase: 120053923, chkb, chka.
2) Ethanolamine phosphate <=> CDP-ethanolamine. CTP + Ethanolamine phosphate <=> Diphosphate + CDP-ethanolamine (R02038, EC 2.7.7.14). Catalysed by ethanolamine-phosphate cytidylyltransferase: 120018937, 120018948, 120044697.
3) CDP-ethanolamine <=> Phosphatidylethanolamine. CDP-ethanolamine + 1,2-Diacyl-sn-glycerol <=> CMP + Phosphatidylethanolamine (R02057, EC 2.7.8.1). Catalysed by choline/ethanolamine phosphotransferase: 120059384, 120060945, 120063142, 120065339.

Betaine metabolism, animals, betaine => glycine (module M00974, complete in this genome)
1) Betaine <=> N,N-Dimethylglycine. Betaine + L-Homocysteine <=> N,N-Dimethylglycine + L-Methionine (R02821, EC 2.1.1.5). Catalysed by betaine-homocysteine S-methyltransferase: 120021263, 120025679.
2) N,N-Dimethylglycine <=> Sarcosine. N,N-Dimethylglycine + Tetrahydrofolate + Electron-transferring flavoprotein <=> Sarcosine + 5,10-Methylenetetrahydrofolate + Reduced electron-transferring flavoprotein (R01565, EC 1.5.8.4). Catalysed by dimethylglycine dehydrogenase: 120025444.
3) Sarcosine <=> Glycine. Sarcosine + Tetrahydrofolate + Electron-transferring flavoprotein <=> Glycine + 5,10-Methylenetetrahydrofolate + Reduced electron-transferring flavoprotein (R00611, EC 1.5.8.3). Catalysed by sarcosine dehydrogenase: sardh (120026194).

GDP-Man biosynthesis, Man => GDP-Man (module M01015, complete in this genome)
1) D-Mannose <=> D-Mannose 6-phosphate. ATP + D-Mannose <=> ADP + D-Mannose 6-phosphate (R01326, EC 2.7.1.1). Catalysed by hexokinase: 120029606, 120032981, 120037739, 120043849, hkdc1, 120046662, 120062908, 120066359.
2) D-Mannose 6-phosphate <=> D-Mannose 1-phosphate (R01818, EC 5.4.2.8). Catalysed by phosphomannomutase: 120034049, 120037786.
3) D-Mannose 1-phosphate <=> GDP-mannose. GTP + D-Mannose 1-phosphate <=> Diphosphate + GDP-mannose (R00885, EC 2.7.7.13). Catalysed by mannose-1-phosphate guanylyltransferase: 120058219, 120064421, gmppb (120065507).

GABA biosynthesis, eukaryotes, putrescine => GABA (module M00135, complete in this genome)
1) Putrescine <=> N-Acetylputrescine. Reaction R01156. No gene is listed for this step.
2) N-Acetylputrescine <=> N4-Acetylaminobutanal. N-Acetylputrescine + H2O + Oxygen <=> N4-Acetylaminobutanal + Ammonia + Hydrogen peroxide (R04025, EC 1.4.3.4). Catalysed by monoamine oxidase: 120058520, maoa (120063987).
3) N4-Acetylaminobutanal <=> 4-Acetamidobutanoate. N4-Acetylaminobutanal + NAD+ + H2O <=> 4-Acetamidobutanoate + NADH + H+ (R05050, EC 1.2.1.3). Catalysed by aldehyde dehydrogenase (NAD+): 120031080, aldh16a1 (120032801), 120039096, 120039100, 120041789, 120048535, aldh3a2b (120057417), 120062489; aldehyde dehydrogenase family 9 member A1: aldh9a1a.1 (120054983), aldh9a1b (120056049); aldehyde dehydrogenase family 7 member A1: aldh7a1.
4) 4-Acetamidobutanoate <=> 4-Aminobutanoate. Reaction R01987. No gene is listed for this step.

Lactosylceramide biosynthesis (module M00066, complete in this genome)
1) N-Acylsphingosine <=> Glucosylceramide. UDP-glucose + N-Acylsphingosine <=> UDP + Glucosylceramide (R01497, EC 2.4.1.80). Catalysed by ceramide glucosyltransferase: 120026327, ugcg (120042623).
2) Glucosylceramide <=> Lactosylceramide. Glucosylceramide + UDP-alpha-D-galactose <=> Lactosylceramide + UDP (R03354, EC 2.4.1.274). Catalysed by beta-1,4-galactosyltransferase 6: 120052627, 120055009; beta-1,4-galactosyltransferase 5: b4galt5 (120041225).

Glutathione biosynthesis, glutamate => glutathione (module M00118, complete in this genome)
1) L-Glutamate <=> gamma-L-Glutamyl-L-cysteine. ATP + L-Glutamate + L-Cysteine <=> ADP + Orthophosphate + gamma-L-Glutamyl-L-cysteine (R00894, EC 6.3.2.2). Catalysed by glutamate---cysteine ligase catalytic subunit: gclc (120029332), 120046641; glutamate---cysteine ligase regulatory subunit: 120052510, gclm (120054487).
2) gamma-L-Glutamyl-L-cysteine <=> Glutathione. ATP + gamma-L-Glutamyl-L-cysteine + Glycine <=> ADP + Orthophosphate + Glutathione (R00497, EC 6.3.2.3). Catalysed by glutathione synthase: gss (120059328).

Cholecalciferol biosynthesis (module M00103, complete in this genome)
1) 7-Dehydrocholesterol <=> Vitamin D3. 7-Dehydrocholesterol + hn <=> Vitamin D3 (R03311). Non-enzymatic.
2) Vitamin D3 <=> Calcidiol. Calcidiol + [Oxidized NADPH---hemoprotein reductase] + H2O <=> Vitamin D3 + [Reduced NADPH---hemoprotein reductase] + Oxygen (R03611, EC 1.14.14.24). Catalysed by vitamin D 25-hydroxylase: 120025336, 120056899.
3) Calcidiol <=> Calcitriol. Calcidiol + 2 Reduced adrenal ferredoxin + 2 H+ + Oxygen <=> Calcitriol + Oxidized adrenal ferredoxin + H2O (R03610, EC 1.14.15.18). Catalysed by calcidiol 1-monooxygenase (25-hydroxyvitamin D3 1alpha-hydroxylase): 120062013, cyp27b1 (120064579).

Sphingosine degradation (module M00100, complete in this genome)
1) Sphingosine <=> Sphingosine 1-phosphate. Sphingosine + ATP <=> Sphingosine 1-phosphate + ADP (R01926, EC 2.7.1.91). Catalysed by sphingosine kinase: 120030942, 120032730, 120034002, 120044616, 120047263, 120065968.
2) Sphingosine 1-phosphate <=> Ethanolamine phosphate. Sphingosine 1-phosphate <=> Ethanolamine phosphate + Hexadecenal (R06516, EC 4.1.2.27). Catalysed by sphinganine-1-phosphate aldolase: sgpl1 (120017520), 120046462.

Glycosphingolipid biosynthesis, lacto-series, LacCer => Lc4Cer (module M00070, complete in this genome)
1) Lactosylceramide <=> Lc3Cer. UDP-N-acetyl-D-glucosamine + Lactosylceramide <=> UDP + Lc3Cer (R05971, EC 2.4.1.206). Catalysed by beta-1,3-N-acetylglucosaminyltransferase 5: 120052528, 120054870, 120055482.
2) Lc3Cer <=> Lc4Cer. UDP-D-galactose + Lc3Cer <=> UDP + Lc4Cer (R06006, EC 2.4.1.86). Catalysed by beta-1,3-galactosyltransferase 1: 120033110, 120051318, 120058011, b3galt1b (120063897); beta-1,3-galactosyltransferase 2: 120020619, 120024715, 120024746, 120024748, 120024749, 120032466, 120032855, 120042438, 120042440, 120042441, 120042443, 120051920, 120053201, 120055020, b3galt8 (120055088), 120055751.

Glycogen degradation, glycogen => glucose-6P (module M00855, complete in this genome)
1) Starch <=> D-Glucose 1-phosphate. Starch + Orthophosphate <=> Amylose + D-Glucose 1-phosphate (R02111, EC 2.4.1.1). Catalysed by glycogen phosphorylase: pygb (120017592), 120021531, 120023417, 120030329, 120049592, 120056636, pygl (120060125); glycogen debranching enzyme: 120020446, 120028117, 120055831.
2) D-Glucose 1-phosphate <=> D-Glucose 6-phosphate (R08639, EC 5.4.2.2). Catalysed by phosphoglucomutase: 120052659, pgm1, 120055741.

GDP-L-Fuc biosynthesis, GDP-Man => GDP-L-Fuc (module M01016, complete in this genome)
1) GDP-mannose <=> GDP-4-dehydro-6-deoxy-D-mannose. GDP-mannose <=> GDP-4-dehydro-6-deoxy-D-mannose + H2O (R00888, EC 4.2.1.47). Catalysed by GDPmannose 4,6-dehydratase: gmds (120054528).
2) GDP-4-dehydro-6-deoxy-D-mannose <=> GDP-L-fucose. GDP-L-fucose + NADP+ <=> GDP-4-dehydro-6-deoxy-D-mannose + NADPH + H+ (R05692, EC 1.1.1.271). Catalysed by GDP-L-fucose synthase: 120034606, 120035338, 120035339, 120038214, 120040846, 120052631, 120054561, 120066719.

GDP-L-Fuc biosynthesis, L-Fuc => GDP-L-Fuc (module M01001, complete in this genome)
1) L-Fucose <=> L-Fucose 1-phosphate. ATP + L-Fucose <=> ADP + L-Fucose 1-phosphate (R03161, EC 2.7.1.52). Catalysed by fucokinase: 120066026.
2) L-Fucose 1-phosphate <=> GDP-L-fucose. GTP + L-Fucose 1-phosphate <=> Diphosphate + GDP-L-fucose (R01951, EC 2.7.7.30). Catalysed by fucose-1-phosphate guanylyltransferase: 120054404.

Bile acid biosynthesis, cholesterol => cholate/chenodeoxycholate (module M00104, partly present)
1) Cholesterol <=> 7alpha-Hydroxycholesterol. Cholesterol + Oxygen + [Reduced NADPH---hemoprotein reductase] <=> 7alpha-Hydroxycholesterol + [Oxidized NADPH---hemoprotein reductase] + H2O (R01463, EC 1.14.14.23). Catalysed by cholesterol 7alpha-monooxygenase: 120020428, 120055841.
2) 7alpha-Hydroxycholesterol <=> 7alpha-Hydroxycholest-4-en-3-one. 7alpha-Hydroxycholesterol + NAD+ <=> 7alpha-Hydroxycholest-4-en-3-one + NADH + H+ (R04263, EC 1.1.1.181). Catalysed by cholest-5-ene-3beta,7alpha-diol 3beta-dehydrogenase: 120034511, 120040521.
3) 7alpha-Hydroxycholest-4-en-3-one <=> 4-Cholesten-7alpha,12alpha-diol-3-one. 7alpha-Hydroxycholest-4-en-3-one + [Reduced NADPH---hemoprotein reductase] + Oxygen <=> 4-Cholesten-7alpha,12alpha-diol-3-one + [Oxidized NADPH---hemoprotein reductase] + H2O (R04826, EC 1.14.14.139). Catalysed by sterol 12-alpha-hydroxylase: 120019994, 120020264, 120055983.
4) 4-Cholesten-7alpha,12alpha-diol-3-one <=> 7alpha,12alpha-Dihydroxy-5beta-cholestan-3-one. 7alpha,12alpha-Dihydroxy-5beta-cholestan-3-one + NADP+ <=> 4-Cholesten-7alpha,12alpha-diol-3-one + NADPH + H+ (R04823, EC 1.3.1.3). Catalysed by 3-oxo-5-beta-steroid 4-dehydrogenase: 120066149.
5) 7alpha,12alpha-Dihydroxy-5beta-cholestan-3-one <=> 3alpha,7alpha,12alpha-Trihydroxy-5beta-cholestane. Reaction R04824 or R04825. No gene is listed for this step.
6) 3alpha,7alpha,12alpha-Trihydroxy-5beta-cholestane <=> 3alpha,7alpha,12alpha,26-Tetrahydroxy-5beta-cholestane. 3alpha,7alpha,12alpha-Trihydroxy-5beta-cholestane + Oxygen + 2 H+ + 2 Reduced adrenal ferredoxin <=> 3alpha,7alpha,12alpha,26-Tetrahydroxy-5beta-cholestane + H2O + 2 Oxidized adrenal ferredoxin (R04807, EC 1.14.15.15). Catalysed by cholestanetriol 26-monooxygenase: si:ch211-113j14.1 (120033627), 120050736, 120058201, 120058325, 120058328, 120064454.
7) 3alpha,7alpha,12alpha,26-Tetrahydroxy-5beta-cholestane <=> 3alpha,7alpha,12alpha-Trihydroxy-5beta-cholestan-26-al (R08759, EC 1.14.15.15). Catalysed by cholestanetriol 26-monooxygenase: si:ch211-113j14.1, 120050736, 120058201, 120058325, 120058328, 120064454.
8) 3alpha,7alpha,12alpha-Trihydroxy-5beta-cholestan-26-al <=> 3alpha,7alpha,12alpha-Trihydroxy-5beta-cholestanoate. 3alpha,7alpha,12alpha-Trihydroxy-5beta-cholestan-26-al + Oxygen + 2 H+ + 2 Reduced adrenal ferredoxin <=> 3alpha,7alpha,12alpha-Trihydroxy-5beta-cholestanoate + H2O + 2 Oxidized adrenal ferredoxin (R08761, EC 1.14.15.15). Catalysed by cholestanetriol 26-monooxygenase: si:ch211-113j14.1, 120050736, 120058201, 120058325, 120058328, 120064454.
9) 3alpha,7alpha,12alpha-Trihydroxy-5beta-cholestanoate <=> (25R)-3alpha,7alpha,12alpha-Trihydroxy-5beta-cholestan-26-oyl-CoA. Reaction R08733. No gene is listed for this step.
10) (25R)-3alpha,7alpha,12alpha-Trihydroxy-5beta-cholestan-26-oyl-CoA <=> (25S)-3alpha,7alpha,12alpha-Trihydroxy-5beta-cholestan-26-oyl-CoA (R08734, EC 5.1.99.4). Catalysed by alpha-methylacyl-CoA racemase: amacr (120025820).
11) (25S)-3alpha,7alpha,12alpha-Trihydroxy-5beta-cholestan-26-oyl-CoA <=> (24E)-3alpha,7alpha,12alpha-Trihydroxy-5beta-cholest-24-enoyl-CoA. Reaction R08735. No gene is listed for this step.
12) (24E)-3alpha,7alpha,12alpha-Trihydroxy-5beta-cholest-24-enoyl-CoA <=> (24R,25R)-3alpha,7alpha,12alpha,24-Tetrahydroxy-5beta-cholestanoyl-CoA. (24R,25R)-3alpha,7alpha,12alpha,24-Tetrahydroxy-5beta-cholestanoyl-CoA <=> (24E)-3alpha,7alpha,12alpha-Trihydroxy-5beta-cholest-24-enoyl-CoA + H2O (R04813, EC 4.2.1.107). Catalysed by (3R)-3-hydroxyacyl-CoA dehydrogenase / 3a,7a,12a-trihydroxy-5b-cholest-24-enoyl-CoA hydratase / enoyl-CoA hydratase 2: hsd17b4.
13) (24R,25R)-3alpha,7alpha,12alpha,24-Tetrahydroxy-5beta-cholestanoyl-CoA <=> 3alpha,7alpha,12alpha-Trihydroxy-5beta-24-oxocholestanoyl-CoA. (24R,25R)-3alpha,7alpha,12alpha,24-Tetrahydroxy-5beta-cholestanoyl-CoA + NAD+ <=> 3alpha,7alpha,12alpha-Trihydroxy-5beta-24-oxocholestanoyl-CoA + NADH + H+ (R04812, EC 1.1.1.-). Catalysed by (3R)-3-hydroxyacyl-CoA dehydrogenase / 3a,7a,12a-trihydroxy-5b-cholest-24-enoyl-CoA hydratase / enoyl-CoA hydratase 2: hsd17b4.
14) 3alpha,7alpha,12alpha-Trihydroxy-5beta-24-oxocholestanoyl-CoA <=> Choloyl-CoA. Propanoyl-CoA + Choloyl-CoA <=> CoA + 3alpha,7alpha,12alpha-Trihydroxy-5beta-24-oxocholestanoyl-CoA (R03719, EC 2.3.1.176). Catalysed by sterol carrier protein 2: scp2a.
15) Choloyl-CoA <=> Cholic acid. Choloyl-CoA + H2O <=> Cholic acid + CoA (R07296, EC 3.1.2.27). Catalysed by bile acid-CoA:amino acid N-acyltransferase: 120062369, 120065229; acyl-CoA thioesterase 8: acot8 (120037213).
16) From the product of step 2: 7alpha-Hydroxycholest-4-en-3-one <=> 7alpha-Hydroxy-5beta-cholestan-3-one. 7alpha-Hydroxy-5beta-cholestan-3-one + NADP+ <=> 7alpha-Hydroxycholest-4-en-3-one + NADPH + H+ (R04817, EC 1.3.1.3). Catalysed by 3-oxo-5-beta-steroid 4-dehydrogenase: 120066149.
17) 7alpha-Hydroxy-5beta-cholestan-3-one <=> 3alpha,7alpha-Dihydroxy-5beta-cholestane. Reaction R04818 or R04819. No gene is listed for this step.
18) 3alpha,7alpha-Dihydroxy-5beta-cholestane <=> 3alpha,7alpha,26-Trihydroxy-5beta-cholestane. 3alpha,7alpha-Dihydroxy-5beta-cholestane + Oxygen + 2 H+ + 2 Reduced adrenal ferredoxin <=> 3alpha,7alpha,26-Trihydroxy-5beta-cholestane + H2O + 2 Oxidized adrenal ferredoxin (R04806, EC 1.14.15.15). Catalysed by cholestanetriol 26-monooxygenase: si:ch211-113j14.1, 120050736, 120058201, 120058325, 120058328, 120064454.
19) 3alpha,7alpha,26-Trihydroxy-5beta-cholestane <=> 3alpha,7alpha-Dihydroxy-5beta-cholestan-26-al (R08758, EC 1.14.15.15). Catalysed by cholestanetriol 26-monooxygenase: si:ch211-113j14.1, 120050736, 120058201, 120058325, 120058328, 120064454.
20) 3alpha,7alpha-Dihydroxy-5beta-cholestan-26-al <=> 3alpha,7alpha-Dihydroxy-5beta-cholestanate. 3alpha,7alpha-Dihydroxy-5beta-cholestan-26-al + Oxygen + 2 H+ + 2 Reduced adrenal ferredoxin <=> 3alpha,7alpha-Dihydroxy-5beta-cholestanate + H2O + 2 Oxidized adrenal ferredoxin (R08760, EC 1.14.15.15). Catalysed by cholestanetriol 26-monooxygenase: si:ch211-113j14.1, 120050736, 120058201, 120058325, 120058328, 120064454.
21) 3alpha,7alpha-Dihydroxy-5beta-cholestanate <=> (25R)-3alpha,7alpha-Dihydroxy-5beta-cholestanoyl-CoA. Reaction R08738. No gene is listed for this step.
22) (25R)-3alpha,7alpha-Dihydroxy-5beta-cholestanoyl-CoA <=> (25S)-3alpha,7alpha-Dihydroxy-5beta-cholestanoyl-CoA (R08739, EC 5.1.99.4). Catalysed by alpha-methylacyl-CoA racemase: amacr.
23) (25S)-3alpha,7alpha-Dihydroxy-5beta-cholestanoyl-CoA <=> (24E)-3alpha,7alpha-Dihydroxy-5beta-cholest-24-enoyl-CoA. Reaction R08740. No gene is listed for this step.
24) (24E)-3alpha,7alpha-Dihydroxy-5beta-cholest-24-enoyl-CoA <=> (24R,25R)-3alpha,7alpha,24-Trihydroxy-5beta-cholestanoyl-CoA. (24E)-3alpha,7alpha-Dihydroxy-5beta-cholest-24-enoyl-CoA + H2O <=> (24R,25R)-3alpha,7alpha,24-Trihydroxy-5beta-cholestanoyl-CoA (R04809, EC 4.2.1.107). Catalysed by (3R)-3-hydroxyacyl-CoA dehydrogenase / 3a,7a,12a-trihydroxy-5b-cholest-24-enoyl-CoA hydratase / enoyl-CoA hydratase 2: hsd17b4.
25) (24R,25R)-3alpha,7alpha,24-Trihydroxy-5beta-cholestanoyl-CoA <=> 3alpha,7alpha-Dihydroxy-5beta-24-oxocholestanoyl-CoA. (24R,25R)-3alpha,7alpha,24-Trihydroxy-5beta-cholestanoyl-CoA + NAD+ <=> 3alpha,7alpha-Dihydroxy-5beta-24-oxocholestanoyl-CoA + NADH + H+ (R04810, EC 1.1.1.-). Catalysed by (3R)-3-hydroxyacyl-CoA dehydrogenase / 3a,7a,12a-trihydroxy-5b-cholest-24-enoyl-CoA hydratase / enoyl-CoA hydratase 2: hsd17b4.
26) 3alpha,7alpha-Dihydroxy-5beta-24-oxocholestanoyl-CoA <=> Chenodeoxycholoyl-CoA. Propanoyl-CoA + Chenodeoxycholoyl-CoA <=> CoA + 3alpha,7alpha-Dihydroxy-5beta-24-oxocholestanoyl-CoA (R04811, EC 2.3.1.176). Catalysed by sterol carrier protein 2: scp2a.
27) Chenodeoxycholoyl-CoA <=> Chenodeoxycholate. Chenodeoxycholate + CoA <=> Chenodeoxycholoyl-CoA + H2O (R03974, EC 3.1.2.27). Catalysed by bile acid-CoA:amino acid N-acyltransferase: 120062369, 120065229; acyl-CoA thioesterase 8: acot8.

Cholesterol biosynthesis, FPP => cholesterol (module M00101, partly present)
1) trans,trans-Farnesyl diphosphate <=> Presqualene diphosphate. 2 trans,trans-Farnesyl diphosphate <=> Diphosphate + Presqualene diphosphate (R00702, EC 2.5.1.21). Catalysed by farnesyl-diphosphate farnesyltransferase: fdft1 (120019036).
2) Presqualene diphosphate <=> Squalene. Presqualene diphosphate + NADPH + H+ <=> Diphosphate + Squalene + NADP+ (R02872, EC 2.5.1.21). Catalysed by farnesyl-diphosphate farnesyltransferase: fdft1.
3) Squalene <=> (S)-2,3-Epoxysqualene. Squalene + Oxygen + [Reduced NADPH---hemoprotein reductase] <=> (S)-2,3-Epoxysqualene + [Oxidized NADPH---hemoprotein reductase] + H2O (R02874, EC 1.14.14.17). Catalysed by squalene monooxygenase: 120031445, 120048506.
